# D-Allulose Degradation (SMP0402281, PW413530)

Organism: Buchnera aphidicola str. Bp (Baizongia pistaciae)
Category: Metabolite Pathway / Metabolic
Propagated by homology from SMP0000845

## Description
D-allose can be used as source of carbon for E.coli. D-allose is imported into E.coli by D-allose ABC transporter without phosphorylation. Allose-6-phosphate isomerase and allulose-6-phosphate 3-epimerase catalyze the remaining reactions resulting in D-allulose 6 phosphate and Beta-D-fructofuranose 6-phosphate respectively. Once Beta D fructofuranose 6-phosphate is synthesized, it can be used in the glycolysis and pyruvatedehydrogenase pathway.